AGORA2 Enterococcus faecalis DAPTO 512: Fructose and mannose metabolism
Organism: Enterococcus faecalis DAPTO 512
17 reactions and 23 genes.

- ATP + Erythritol <-> ADP + D-Erythritol 4-phosphate in the cytosol. ATP:erythritol 4-phosphotransferase, encoded by WP_002357138.1 or HMPREF9492_RS16635.
- beta-D-fructofuranose 2,6-bisphosphate(4-) + H2O -> D-Fructose 6-phosphate + phosphate in the cytosol. Fructose-2, 6-Bisphosphate 2-Phosphatase (EC 3.1.3.46), encoded by WP_002386325.1. KEGG R02731; MetaNetX MNXR99466.
- ADP + D-Fructose 6-phosphate <-> AMP + D-Fructose 1,6-bisphosphate + H+ in the cytosol. ADP:D-fructose-6-phosphate 1-phosphotransferase, encoded by WP_033624030.1 or HMPREF9492_RS03875.
- D-Fructose 6-phosphate + ITP(3-) <-> D-Fructose 1,6-bisphosphate + H+ + IDP(3-) in the cytosol. ITP:D-fructose-6-phosphate 1-phosphotransferase, encoded by HMPREF9492_RS05490.
- D-Mannitol 1-phosphate + NAD+ <-> D-Fructose 6-phosphate + H+ + NADH in the cytosol. mannitol-1-phosphate 5-dehydrogenase (EC 1.1.1.17), encoded by (HMPREF9492_RS06570 or WP_002386082.1) or (WP_002386082.1 or HMPREF9492_RS06570). MetaNetX MNXR83262.
- D-Mannose 6-phosphate <-> D-Fructose 6-phosphate in the cytosol. Mannose-6-Phosphate Isomerase (EC 5.3.1.8), encoded by WP_002368897.1 or HMPREF9492_RS14550. KEGG R01819; MetaNetX MNXR101382.
- NAD+ + D-Sorbitol 6-phosphate <-> D-Fructose 6-phosphate + H+ + NADH in the cytosol. sorbitol-6-phosphate dehydrogenase (EC 1.1.1.140), encoded by (HMPREF9492_RS18815 or WP_002355987.1) or (HMPREF9492_RS18815 or WP_002355987.1). MetaNetX MNXR84172.
- D-Fructose 6-phosphate + UTP -> D-Fructose 1,6-bisphosphate + H+ + UDP in the cytosol. UTP:D-Fructose-6-Phosphate 1-Phosphotransferase, encoded by HMPREF9492_RS05490. MetaNetX MNXR105312.
- ATP + L-fucose -> ADP + L-Fucose 1-phosphate + H+ in the cytosol. Fucokinase (EC 2.7.1.52), encoded by WP_002355534.1 or WP_002363177.1 or HMPREF9492_RS05380 or HMPREF9492_RS05260. MetaNetX MNXR99595.
- ATP + D-Mannose -> ADP + H+ + D-Mannose 6-phosphate in the cytosol. Hexokinase (D-Mannose:ATP) (EC 2.7.1.1, 2.7.1.7), no gene assigned. Rhea 11031; KEGG R01326; MetaNetX MNXR95795.
- D-Mannose 1-phosphate <-> D-Mannose 6-phosphate in the cytosol. Phosphomannomutase (EC 5.4.2.8), encoded by HMPREF9492_RS05795. Rhea 11143; KEGG R01818; MetaNetX MNXR101729.
- D-glucose <-> D-Fructose in the cytosol. xylose isomerase (EC 5.3.1.5), encoded by HMPREF9492_RS11925 or WP_002369451.1. MetaNetX MNXR93649.
- ATP + D-Fructose -> ADP + D-Fructose 6-phosphate + H+ in the cytosol. Hexokinase (D-Fructose:ATP) (EC 2.7.1.1, 2.7.1.4), no gene assigned. KEGG R00867; MetaNetX MNXR100614.
- ATP + D-Fructose -> ADP + D-Fructose 1-phosphate + H+ in the cytosol. Ketohexokinase (EC 2.7.1.3), encoded by HMPREF9492_RS18095. Rhea 18148; KEGG R00866; MetaNetX MNXR100936.
- D-Fructose 1-phosphate <-> Dihydroxyacetone phosphate + D-Glyceraldehyde in the cytosol. D-Fructose 1-Phosphate D-Glyceraldehyde-3-Phosphate-Lyase (EC 4.1.2.13), encoded by HMPREF9492_RS08985. Rhea 30854; KEGG R02568; MetaNetX MNXR99460.
- ATP + D-Glyceraldehyde -> ADP + Glyceraldehyde 3-phosphate + H+ in the cytosol. Triokinase (EC 2.7.1.28), encoded by HMPREF9492_RS14810 or WP_002368873.1. KEGG R01059; MetaNetX MNXR104940.
- D-Tagatose 6-phosphate + UTP <-> H+ + D-Tagatose 1,6-biphosphate + UDP in the cytosol. UTP:D-Tagatose 6-phosphate 1-phosphotransferase, encoded by HMPREF9492_RS05490.